# Taurine and hypotaurine metabolism - Streptococcus sp. KHUD_015
KEGG pathway stku00430
Organism: Streptococcus sp. KHUD_015
Derived from the reference map by orthology, which does not show that the pathway is active here.
Only part of this genome's gene assignments is listed here.
Class: Metabolism > Metabolism of other amino acids

Reactions:
Acetyl-CoA <=> Acetyl phosphate. Acetyl-CoA + Orthophosphate <=> CoA + Acetyl phosphate (R00230, EC 2.3.1.8). Catalysed by phosphate acetyltransferase: pta (ACORHU_05565).
